Starch and sucrose metabolism in Yersinia pseudotuberculosis serotype O:3 (strain YPIII)
Subsystem of Path2Models BMID000000140208, a genome-scale metabolic model of Yersinia pseudotuberculosis serotype O:3 (strain YPIII). It holds 26 reactions and 26 genes.
The model assigns no subsystems; reactions are grouped by the KEGG pathway of their KEGG reaction, so a group may be only a fragment of its pathway. Arrows are two-way because the pipeline did not curate directions.

1. alpha-D-Glucose 6-phosphate ketol-isomerase, EC 5.3.1.9
   beta-D-fructofuranose 6-phosphate(2-) <=> alpha-D-glucose 6-phosphate(2-)  (intracellular)
   Genes: YPK_0373
   KEGG R02740

2. alpha-D-Glucose 1-phosphate 1,6-phosphomutase, EC 5.4.2.10, 5.4.2.2, 5.4.2.5, 5.4.2.6, 5.4.2.8
   alpha-D-glucose 6-phosphate(2-) <=> alpha-D-glucose 1-phosphate(2-)  (intracellular)
   Genes: YPK_1152
   KEGG R00959

3. UTP:alpha-D-glucose-1-phosphate uridylyltransferase, EC 2.7.7.9
   H(+) + diphosphate(3-) + UDP-D-glucose(2-) <=> H(+) + UTP (3-) + alpha-D-glucose 1-phosphate(2-)  (intracellular)
   Genes: YPK_2536 or YPK_2537
   KEGG R00289

4. UDP-glucose glucophosphohydrolase, EC 3.6.1.45, 3.6.1.8, 3.6.1.9
   H2O + UDP-D-glucose(2-) <=> 2 H(+) + UMP(2-) + alpha-D-glucose 1-phosphate(2-)  (intracellular)
   Genes: YPK_3448
   KEGG R00287

5. CTP:alpha-D-glucose-1-phosphate cytidylyltransferase, EC 2.7.7.33
   H(+) + diphosphate(3-) + CDP-D-glucose(2-) <=> H(+) + CTP(3-) + alpha-D-glucose 1-phosphate(2-)  (intracellular)
   Genes: YPK_3191
   KEGG R00956

6. ATP:alpha-D-glucose-1-phosphate adenylyltransferase, EC 2.7.7.27
   H(+) + ATP + alpha-D-glucose 1-phosphate(2-) <=> diphosphate(3-) + ADP-D-glucose  (intracellular)
   Genes: YPK_0149
   KEGG R00948

7. ADP-glucose:1,4-alpha-D-glucan 4-alpha-D-glucosyltransferase, EC 2.4.1.21
   linear maltodextrin + ADP <=> ADP-D-glucose + linear maltodextrin  (intracellular)
   Genes: YPK_0150
   KEGG R02421, R06049

8. 1,4-alpha-D-Glucan:1,4-alpha-D-glucan 6-alpha-D-(1,4-alpha-D-glucano)-transferase, EC 2.4.1.18
   linear maltodextrin <=> starch  (intracellular)
   Genes: YPK_0147
   KEGG R02110, R06186

9. 1,4-alpha-D-Glucan glucanohydrolase, EC 3.2.1.1
   starch <=> starch + H2O  (intracellular)
   Genes: YPK_0016
   KEGG R02108, R06209

10. 1,4-alpha-D-Glucan:orthophosphate alpha-D-glucosyltransferase, EC 2.4.1.1
   linear maltodextrin + alpha-D-glucose 1-phosphate(2-) <=> starch + phosphate  (intracellular)
   Genes: YPK_0151 or YPK_0161
   KEGG R02111, R06185

11. R09995
   alpha,alpha-trehalose <=> starch  (intracellular)
   Genes: YPK_0148
   KEGG R09995

12. 1,4-alpha-D-Glucan:1,4-alpha-D-glucan 4-alpha-D-glycosyltransferase, EC 2.4.1.25
   maltose <=> D-glucopyranose + linear maltodextrin  (intracellular)
   Genes: YPK_0162 or YPK_0977 or YPK_3271
   KEGG R05196, R06069

13. alpha,alpha-Trehalose-6-phosphate phosphoglucohydrolase, EC 3.2.1.122, 3.2.1.93
   H2O + alpha,alpha-trehalose 6-phosphate(2-) <=> D-glucopyranose + beta-D-glucose 6-phosphate(2-)  (intracellular)
   Genes: YPK_0494
   KEGG R00837, R06113

14. ATP:alpha-D-glucose 6-phosphotransferase, EC 2.7.1.1, 2.7.1.2
   H(+) + alpha-D-glucose 6-phosphate(2-) + ADP <=> ATP + alpha-D-glucose  (intracellular)
   Genes: YPK_1444
   KEGG R01786

15. sucrose alpha-glucohydrolase, EC 3.2.1.20, 3.2.1.21, 3.2.1.22, 3.2.1.26, 3.2.1.48
   sucrose + H2O <=> beta-D-fructofuranose + alpha-D-glucose  (intracellular)
   Genes: YPK_0977 or YPK_3271
   KEGG R00802, R06088

16. D-Glucoside glucohydrolase, EC 3.2.1.21
   H2O + D-glucoside <=> a primary alcohol + alpha-D-glucose  (intracellular)
   Genes: YPK_0593 or YPK_3072
   KEGG R03527

17. maltose glucohydrolase, EC 3.2.1.20
   maltose + H2O <=> 2 alpha-D-glucose  (intracellular)
   Genes: YPK_0977 or YPK_3271 or YPK_0162
   KEGG R00028, R06084

18. alpha-D-Glucose 6-phosphate phosphohydrolase, EC 3.1.3.9
   H2O + alpha-D-glucose 6-phosphate(2-) <=> phosphate + alpha-D-glucose  (intracellular)
   Genes: YPK_1444
   KEGG R01788

19. ATP:D-fructose 6-phosphotransferase, EC 2.7.1.1, 2.7.1.4
   H(+) + ADP + beta-D-fructofuranose 6-phosphate(2-) <=> beta-D-fructofuranose + ATP  (intracellular)
   Genes: YPK_3279
   KEGG R00760, R00867

20. UDP-glucose:NAD+ 6-oxidoreductase, EC 1.1.1.22
   H2O + UDP-D-glucose(2-) + 2 NAD(+) <=> 3 H(+) + 2 NADH(2-) + UDP-alpha-D-glucuronate(3-)  (intracellular)
   Genes: YPK_2077
   KEGG R00286

21. Pectin pectylhydrolase, EC 3.1.1.11
   H2O + a pectin <=> methanol + Pectate  (intracellular)
   Genes: YPK_3639
   KEGG R02362, R06250

22. R02780, EC 2.7.1.69
   2 H(+) + alpha,alpha-trehalose 6-phosphate(2-) + Protein histidine <=> alpha,alpha-trehalose + Protein N(pi)-phospho-L-histidine  (intracellular)
   Genes: YPK_0495 or YPK_1426
   KEGG R02780, R06229

23. Protein-N(pai)-phosphohistidine:sugar N(pai)-phosphotransferase, EC 2.7.1.69
   2 H(+) + maltose 6'-phosphate(2-) + Protein histidine <=> maltose + Protein N(pi)-phospho-L-histidine  (intracellular)
   Genes: YPK_1426
   KEGG R04111, R06236

24. 1,4-beta-D-Glucan glucohydrolase, EC 3.2.1.21
   H2O + Cellulose <=> beta-D-glucose + Cellulose  (intracellular)
   Genes: YPK_0593 or YPK_3072
   KEGG R02887, R06077

25. cellobiose glucohydrolase, EC 3.2.1.21
   H2O + cellobiose <=> 2 beta-D-glucose  (intracellular)
   Genes: YPK_0593 or YPK_3072
   KEGG R00026

26. 1,4-(1,3;1,4)-beta-D-Glucan 4-glucanohydrolase, EC 3.2.1.4, 3.2.1.91
   H2O + Cellulose <=> cellobiose + Cellulose  (intracellular)
   Genes: YPK_0093
   KEGG R02886